Mismatch repair - Endosymbiont of Rhynchophorus ferrugineus
KEGG pathway eor03430
Organism: Endosymbiont of Rhynchophorus ferrugineus (Prokaryotes > Bacteria > other Gammaproteobacteria > Nardonella)
Derived from the reference map by orthology, which does not show that the pathway is active here.
Only part of this genome's gene assignments is listed here.
Class: Genetic Information Processing > Replication and repair

DNA mismatch repair (MMR) is a highly conserved biological pathway that plays a key role in maintaining genomic stability. MMR corrects DNA mismatches generated during DNA replication, thereby preventing mutations from becoming permanent in dividing cells. MMR also suppresses homologous recombination and was recently shown to play a role in DNA damage signaling. Defects in MMR are associated with genome-wide instability, predisposition to certain types of cancer including HNPCC, resistance to certain chemotherapeutic agents, and abnormalities in meiosis and sterility in mammalian systems. The Escherichia coli MMR pathway has been extensively studied and is well characterized. In E. coli, the mismatch-activated MutS-MutL-ATP complex licenses MutH to incise the nearest unmethylated GATC sequence. UvrD and an exonuclease generate a gap. This gap is filled by pol III and DNA ligase. The GATC sites are then methylated by Dam. Several human MMR proteins have been identified based on their homology to E. coli MMR proteins. These include human homologs of MutS and MutL. Although E. coli MutS and MutL proteins are homodimers, human MutS and MutL homologs are heterodimers. The role of hemimethylated dGATC sites as a signal for strand discrimination is not conserved from E. coli to human. Human MMR is presumed to be nick-directed in vivo, and is thought to discriminate daughter and template strands using a strand-specific nick.

Genes:
- ligA (NARRFE1_00610): DNA ligase (NAD+) [K01972; EC 6.5.1.2]
- dnaE (NARRFE1_01140): DNA polymerase III subunit alpha [K02337; EC 2.7.7.7]
- dnaN (NARRFE1_00010): DNA polymerase III subunit beta [K02338; EC 2.7.7.7]
- dnaQ (NARRFE1_00500): DNA polymerase III subunit epsilon [K02342; EC 2.7.7.7]
- dnaX (NARRFE1_01010): DNA polymerase III subunit gamma/tau [K02343; EC 2.7.7.7]
- ssb (NARRFE1_01250): single-strand DNA-binding protein [K03111]
